# Metabolic pathways - Polaribacter sp. Q13 (part 3 of 6)
KEGG pathway polq01100
Organism: Polaribacter sp. Q13 (Prokaryotes > Bacteria > Bacteroidota > Polaribacter)
The steps and any description are KEGG's general ones. This genome's genes are matched to them by orthology.

KDO2-lipid A biosynthesis, Raetz pathway, LpxL-LpxM type (module M00060, partly present):
(1) UDP-N-acetyl-alpha-D-glucosamine <=> UDP-3-O-(3-hydroxytetradecanoyl)-N-acetylglucosamine. (3R)-3-Hydroxytetradecanoyl-[acyl-carrier protein] + UDP-N-acetyl-alpha-D-glucosamine <=> Acyl-carrier protein + UDP-3-O-(3-hydroxytetradecanoyl)-N-acetylglucosamine (R04567, EC 2.3.1.129). Catalysed by UDP-N-acetylglucosamine acyltransferase: lpxA (JOP69_02705).
(2) UDP-3-O-(3-hydroxytetradecanoyl)-N-acetylglucosamine <=> UDP-3-O-(3-hydroxytetradecanoyl)-D-glucosamine. UDP-3-O-(3-hydroxytetradecanoyl)-N-acetylglucosamine + H2O <=> UDP-3-O-(3-hydroxytetradecanoyl)-D-glucosamine + Acetate (R04587, EC 3.5.1.108). Catalysed by UDP-3-O-[3-hydroxymyristoyl] N-acetylglucosamine deacetylase / 3-hydroxyacyl-[acyl-carrier-protein] dehydratase: JOP69_02700.
(3) UDP-3-O-(3-hydroxytetradecanoyl)-D-glucosamine <=> UDP-2,3-bis(3-hydroxytetradecanoyl)glucosamine. UDP-3-O-(3-hydroxytetradecanoyl)-D-glucosamine + (3R)-3-Hydroxytetradecanoyl-[acyl-carrier protein] <=> UDP-2,3-bis(3-hydroxytetradecanoyl)glucosamine + Acyl-carrier protein (R04550, EC 2.3.1.191). Catalysed by UDP-3-O-[3-hydroxymyristoyl] glucosamine N-acyltransferase: lpxD (JOP69_02695), JOP69_02715, lpxD (JOP69_18250).
(4) UDP-2,3-bis(3-hydroxytetradecanoyl)glucosamine <=> Lipid X. UDP-2,3-bis(3-hydroxytetradecanoyl)glucosamine + H2O <=> UMP + Lipid X (R04549, EC 3.6.1.54). Catalysed by UDP-2,3-diacylglucosamine hydrolase: JOP69_11660.
(5) UDP-2,3-bis(3-hydroxytetradecanoyl)glucosamine + Lipid X <=> Lipid A disaccharide. UDP-2,3-bis(3-hydroxytetradecanoyl)glucosamine + Lipid X <=> UDP + Lipid A disaccharide (R04606, EC 2.4.1.182). Catalysed by lipid-A-disaccharide synthase: lpxB (JOP69_09670).
(6) Lipid A disaccharide <=> 2,3,2'3'-Tetrakis(3-hydroxytetradecanoyl)-D-glucosaminyl-1,6-beta-D-glucosamine 1,4'-bisphosphate. ATP + Lipid A disaccharide <=> ADP + 2,3,2'3'-Tetrakis(3-hydroxytetradecanoyl)-D-glucosaminyl-1,6-beta-D-glucosamine 1,4'-bisphosphate (R04657, EC 2.7.1.130). Catalysed by tetraacyldisaccharide 4'-kinase: lpxK (JOP69_00675).
(7) 2,3,2'3'-Tetrakis(3-hydroxytetradecanoyl)-D-glucosaminyl-1,6-beta-D-glucosamine 1,4'-bisphosphate <=> 3-Deoxy-D-manno-octulosonyl-lipid IV(A). 2,3,2'3'-Tetrakis(3-hydroxytetradecanoyl)-D-glucosaminyl-1,6-beta-D-glucosamine 1,4'-bisphosphate + CMP-3-deoxy-D-manno-octulosonate <=> 3-Deoxy-D-manno-octulosonyl-lipid IV(A) + CMP (R04658, EC 2.4.99.12). Catalysed by 3-deoxy-D-manno-octulosonic-acid transferase: JOP69_13720.
(8) 3-Deoxy-D-manno-octulosonyl-lipid IV(A) <=> KDO2-lipid IVA. 3-Deoxy-D-manno-octulosonyl-lipid IV(A) + CMP-3-deoxy-D-manno-octulosonate <=> KDO2-lipid IVA + CMP (R05074, EC 2.4.99.13). Catalysed by 3-deoxy-D-manno-octulosonic-acid transferase: JOP69_13720.
(9) KDO2-lipid IVA <=> Lauroyl-KDO2-lipid IV(A). Dodecanoyl-[acyl-carrier protein] + KDO2-lipid IVA <=> Lauroyl-KDO2-lipid IV(A) + Acyl-carrier protein (R05146, EC 2.3.1.241). Catalysed by Kdo2-lipid IVA lauroyltransferase/acyltransferase: JOP69_14735, JOP69_17105.
(10) Lauroyl-KDO2-lipid IV(A) <=> KDO2-lipid A. Reaction R05075. No gene is listed for this step.

Lysine biosynthesis, succinyl-DAP pathway, aspartate => lysine (module M00016, partly present):
(1) L-Aspartate <=> 4-Phospho-L-aspartate. Reaction R00480 (JOP69_14260, thrA), as in step 1 of module M00527.
(2) 4-Phospho-L-aspartate <=> L-Aspartate 4-semialdehyde. Reaction R02291 (JOP69_13015), as in step 2 of module M00527.
(3) L-Aspartate 4-semialdehyde <=> (2S,4S)-4-Hydroxy-2,3,4,5-tetrahydrodipicolinate. Reaction R10147 (JOP69_17240), as in step 3 of module M00527.
(4) (2S,4S)-4-Hydroxy-2,3,4,5-tetrahydrodipicolinate <=> 2,3,4,5-Tetrahydrodipicolinate. Reaction R04198 (dapB), as in step 4 of module M00527. Alternatively: Reaction R04199 (dapB), as in step 4 of module M00527.
(5) 2,3,4,5-Tetrahydrodipicolinate <=> N-Succinyl-2-L-amino-6-oxoheptanedioate. Succinyl-CoA + 2,3,4,5-Tetrahydrodipicolinate + H2O <=> CoA + N-Succinyl-2-L-amino-6-oxoheptanedioate (R04365, EC 2.3.1.117). Catalysed by 2,3,4,5-tetrahydropyridine-2,6-dicarboxylate N-succinyltransferase: JOP69_17460.
(6) N-Succinyl-2-L-amino-6-oxoheptanedioate <=> N-Succinyl-LL-2,6-diaminoheptanedioate. N-Succinyl-LL-2,6-diaminoheptanedioate + 2-Oxoglutarate <=> N-Succinyl-2-L-amino-6-oxoheptanedioate + L-Glutamate (R04475, EC 2.6.1.17). Catalysed by acetylornithine/N-succinyldiaminopimelate aminotransferase: JOP69_03995, JOP69_05575.
(7) N-Succinyl-LL-2,6-diaminoheptanedioate <=> LL-2,6-Diaminoheptanedioate. Reaction R02734. No gene is listed for this step.
(8) LL-2,6-Diaminoheptanedioate <=> meso-2,6-Diaminoheptanedioate. Reaction R02735 (JOP69_00040), as in step 6 of module M00527.
(9) meso-2,6-Diaminoheptanedioate <=> L-Lysine. Reaction R00451 (lysA), as in step 7 of module M00527.

Reductive citrate cycle (Arnon-Buchanan cycle) (module M00173, partly present):
(1) Acetyl-CoA <=> Pyruvate. Reaction R01196 or R10866. No gene is listed for this step.
(2) Pyruvate <=> Phosphoenolpyruvate. Reaction R00199 or R00206. No gene is listed for this step.
(3) Phosphoenolpyruvate <=> Oxaloacetate. Orthophosphate + Oxaloacetate <=> H2O + Phosphoenolpyruvate + CO2 (R00345, EC 4.1.1.31). Catalysed by phosphoenolpyruvate carboxylase: JOP69_10620.
  Alternative to steps 2-3: Pyruvate <=> Oxaloacetate. ATP + Pyruvate + HCO3- <=> ADP + Orthophosphate + Oxaloacetate (R00344, EC 6.4.1.1). Catalysed by pyruvate carboxylase subunit A: accC (JOP69_18520).
(4) Oxaloacetate <=> (S)-Malate. Reaction R00342 (mdh), as in step 10 of module M00009.
(5) (S)-Malate <=> Fumarate. Reaction R01082 (fumC), as in step 9 of module M00009.
(6) Fumarate <=> Succinate. Reaction R02164 (JOP69_11980, JOP69_11975, JOP69_11985), as in step 8 of module M00009.
(7) Succinate <=> Succinyl-CoA. Reaction R00405 (sucD, sucC), as in step 7 of module M00009.
(8) Succinyl-CoA <=> 2-Oxoglutarate. Reaction R01197. No gene is listed for this step.
(9) 2-Oxoglutarate <=> Isocitrate. Reaction R00267 (JOP69_18330), as in step 3 of module M00009.
(10) Isocitrate <=> cis-Aconitate. Reaction R01900 (JOP69_04030, JOP69_04020), as in step 2 of module M00009.
(11) cis-Aconitate <=> Citrate. Reaction R01325 (JOP69_04030, JOP69_04020), as in step 2 of module M00009.
(12) Citrate <=> (3S)-Citryl-CoA. Reaction R01322. No gene is listed for this step.
(13) (3S)-Citryl-CoA <=> Oxaloacetate + Acetyl-CoA. Reaction R00354. No gene is listed for this step.

Cobalamin biosynthesis, anaerobic, uroporphyrinogen III => sirohydrochlorin => cobyrinate a,c-diamide (module M00924, partly present):
(1) Uroporphyrinogen III <=> Precorrin 2. 2 S-Adenosyl-L-methionine + Uroporphyrinogen III <=> 2 S-Adenosyl-L-homocysteine + Precorrin 2 (R03194, EC 2.1.1.107). Catalysed by uroporphyrin-III C-methyltransferase: cobA (JOP69_15025).
(2) Precorrin 2 <=> Sirohydrochlorin. Precorrin 2 + NAD+ <=> Sirohydrochlorin + NADH + H+ (R03947, EC 1.3.1.76). Catalysed by precorrin-2 dehydrogenase: JOP69_15030.
(3) Sirohydrochlorin <=> Cobalt-sirohydrochlorin. Sirohydrochlorin + Cobalt ion <=> Cobalt-sirohydrochlorin + 2 H+ (R05807, EC 4.99.1.3). Catalysed by sirohydrochlorin cobaltochelatase: JOP69_01300.
(4) Cobalt-sirohydrochlorin <=> Cobalt-factor III. Cobalt-sirohydrochlorin + S-Adenosyl-L-methionine <=> Cobalt-factor III + S-Adenosyl-L-homocysteine (R05808, EC 2.1.1.151). Catalysed by precorrin-2/cobalt-factor-2 C20-methyltransferase: cobI (JOP69_01295).
(5) Cobalt-factor III <=> Cobalt-precorrin 4. Reaction R11580. No gene is listed for this step.
(6) Cobalt-precorrin 4 <=> Cobalt-precorrin 5A. Reaction R05810. No gene is listed for this step.
(7) Cobalt-precorrin 5A <=> Cobalt-precorrin 5B. Reaction R07772. No gene is listed for this step.
(8) Cobalt-precorrin 5B <=> Cobalt-precorrin 6. Cobalt-precorrin 5B + S-Adenosyl-L-methionine <=> Cobalt-precorrin 6 + S-Adenosyl-L-homocysteine (R07773, EC 2.1.1.195). Catalysed by cobalt-precorrin-5B (C1)-methyltransferase: JOP69_01265.
(9) Cobalt-precorrin 6 <=> Cobalt-dihydro-precorrin 6. Cobalt-precorrin 6 + NADH + H+ <=> Cobalt-dihydro-precorrin 6 + NAD+ (R05812, EC 1.3.1.106). Catalysed by precorrin-6A/cobalt-precorrin-6A reductase: JOP69_01270.
(10) Cobalt-dihydro-precorrin 6 <=> Cobalt-precorrin 7. Cobalt-dihydro-precorrin 6 + S-Adenosyl-L-methionine <=> Cobalt-precorrin 7 + S-Adenosyl-L-homocysteine + CO2 (R07774, EC 2.1.1.196). Catalysed by precorrin-6B C5,15-methyltransferase / cobalt-precorrin-6B C5,C15-methyltransferase: cbiE (JOP69_01280).
(11) Cobalt-precorrin 7 <=> Cobalt-precorrin 8. Cobalt-precorrin 7 + S-Adenosyl-L-methionine <=> Cobalt-precorrin 8 + S-Adenosyl-L-homocysteine (R07775, EC 2.1.1.289). Catalysed by precorrin-6B C5,15-methyltransferase / cobalt-precorrin-6B C5,C15-methyltransferase: cbiE.
(12) Cobalt-precorrin 8 <=> Cobyrinate. Reaction R05814. No gene is listed for this step.
(13) Cobyrinate <=> Cob(II)yrinate a,c diamide. Cobyrinate + 2 L-Glutamine + 2 ATP + 2 H2O <=> Cob(II)yrinate a,c diamide + 2 L-Glutamate + 2 ADP + 2 Orthophosphate (R05815, EC 6.3.5.11). Catalysed by cobyrinic acid a,c-diamide synthase: JOP69_01250.

Riboflavin biosynthesis, plants and bacteria, GTP => riboflavin/FMN/FAD (module M00125, partly present):
(1) GTP <=> 2,5-Diamino-6-(5-phospho-D-ribosylamino)pyrimidin-4(3H)-one. GTP + 4 H2O <=> Formate + 2,5-Diamino-6-(5-phospho-D-ribosylamino)pyrimidin-4(3H)-one + 2 Orthophosphate (R00425, EC 3.5.4.25). Catalysed by GTP cyclohydrolase II: ribA (JOP69_10480); 3,4-dihydroxy 2-butanone 4-phosphate synthase / GTP cyclohydrolase II: ribB (JOP69_17640).
(2) 2,5-Diamino-6-(5-phospho-D-ribosylamino)pyrimidin-4(3H)-one <=> 5-Amino-6-(5'-phosphoribosylamino)uracil. 2,5-Diamino-6-(5-phospho-D-ribosylamino)pyrimidin-4(3H)-one + H2O <=> 5-Amino-6-(5'-phosphoribosylamino)uracil + Ammonia (R03459, EC 3.5.4.26). Catalysed by diaminohydroxyphosphoribosylaminopyrimidine deaminase / 5-amino-6-(5-phosphoribosylamino)uracil reductase: ribD (JOP69_18605).
(3) 5-Amino-6-(5'-phosphoribosylamino)uracil <=> 5-Amino-6-(5'-phospho-D-ribitylamino)uracil. 5-Amino-6-(5'-phospho-D-ribitylamino)uracil + NADP+ <=> 5-Amino-6-(5'-phosphoribosylamino)uracil + NADPH + H+ (R03458, EC 1.1.1.193). Catalysed by diaminohydroxyphosphoribosylaminopyrimidine deaminase / 5-amino-6-(5-phosphoribosylamino)uracil reductase: ribD.
(4) 5-Amino-6-(5'-phospho-D-ribitylamino)uracil <=> 5-Amino-6-(1-D-ribitylamino)uracil. Reaction R07280. No gene is listed for this step.
(5) New starting compound: D-Ribulose 5-phosphate <=> L-3,4-Dihydroxybutan-2-one 4-phosphate. D-Ribulose 5-phosphate <=> L-3,4-Dihydroxybutan-2-one 4-phosphate + Formate (R07281, EC 4.1.99.12). Catalysed by 3,4-dihydroxy 2-butanone 4-phosphate synthase: ribB (JOP69_11360); 3,4-dihydroxy 2-butanone 4-phosphate synthase / GTP cyclohydrolase II: ribB.
(6) 5-Amino-6-(1-D-ribitylamino)uracil + L-3,4-Dihydroxybutan-2-one 4-phosphate <=> 6,7-Dimethyl-8-(D-ribityl)lumazine. 5-Amino-6-(1-D-ribitylamino)uracil + L-3,4-Dihydroxybutan-2-one 4-phosphate <=> 6,7-Dimethyl-8-(D-ribityl)lumazine + 2 H2O + Orthophosphate (R04457, EC 2.5.1.78). Catalysed by 6,7-dimethyl-8-ribityllumazine synthase: JOP69_05300.
(7) 6,7-Dimethyl-8-(D-ribityl)lumazine <=> Riboflavin. 2 6,7-Dimethyl-8-(D-ribityl)lumazine <=> Riboflavin + 5-Amino-6-(1-D-ribitylamino)uracil (R00066, EC 2.5.1.9). Catalysed by riboflavin synthase: JOP69_16020.
(8) Riboflavin <=> FMN. ATP + Riboflavin <=> ADP + FMN (R00549, EC 2.7.1.26). Catalysed by riboflavin kinase / FMN adenylyltransferase: JOP69_12110.
(9) FMN <=> FAD. ATP + FMN <=> Diphosphate + FAD (R00161, EC 2.7.7.2). Catalysed by riboflavin kinase / FMN adenylyltransferase: JOP69_12110.

Pentose phosphate pathway (Pentose phosphate cycle) (module M00004, partly present):
(1) beta-D-Glucose 6-phosphate <=> D-Glucono-1,5-lactone 6-phosphate. Reaction R02736 or R10907. No gene is listed for this step.
(2) D-Glucono-1,5-lactone 6-phosphate <=> 6-Phospho-D-gluconate. D-Glucono-1,5-lactone 6-phosphate + H2O <=> 6-Phospho-D-gluconate (R02035, EC 3.1.1.31). Catalysed by 6-phosphogluconolactonase: JOP69_07985.
(3) 6-Phospho-D-gluconate <=> D-Ribulose 5-phosphate. Reaction R01528 or R10221. No gene is listed for this step.
(4) D-Ribulose 5-phosphate <=> D-Xylulose 5-phosphate. Reaction R01529 (JOP69_09345), as in step 4 of module M00007.
(5) From the product of step 3: D-Ribulose 5-phosphate <=> D-Ribose 5-phosphate. Reaction R01056 (rpiB), as in step 5 of module M00007.
(6) D-Ribose 5-phosphate + D-Xylulose 5-phosphate <=> Sedoheptulose 7-phosphate + D-Glyceraldehyde 3-phosphate. Reaction R01641 (JOP69_03020, JOP69_05940, JOP69_09895), as in step 3 of module M00007.
(7) Sedoheptulose 7-phosphate + D-Glyceraldehyde 3-phosphate <=> D-Erythrose 4-phosphate + D-Fructose 6-phosphate. Reaction R08575 (fsa), as in step 2 of module M00007.
(8) D-Erythrose 4-phosphate + D-Xylulose 5-phosphate <=> D-Fructose 6-phosphate + D-Glyceraldehyde 3-phosphate. Reaction R01067 (JOP69_03020, JOP69_05940, JOP69_09895), as in step 1 of module M00007.
(9) D-Fructose 6-phosphate <=> alpha-D-Glucose 6-phosphate. Reaction R13199 (pgi), as in step 2 of module M00001.
(10) alpha-D-Glucose 6-phosphate <=> beta-D-Glucose 6-phosphate (R02739, EC 5.3.1.9). Catalysed by glucose-6-phosphate isomerase: pgi.

Menaquinone biosynthesis, chorismate (+ polyprenyl-PP) => menaquinol (module M00116, partly present):
(1) Chorismate <=> Isochorismate (R01717, EC 5.4.4.2). Catalysed by isochorismate synthase: JOP69_05200.
(2) Isochorismate <=> 2-Succinyl-5-enolpyruvyl-6-hydroxy-3-cyclohexene-1-carboxylate. Isochorismate + 2-Oxoglutarate <=> 2-Succinyl-5-enolpyruvyl-6-hydroxy-3-cyclohexene-1-carboxylate + CO2 (R08165, EC 2.2.1.9). Catalysed by 2-succinyl-5-enolpyruvyl-6-hydroxy-3-cyclohexene-1-carboxylate synthase: menD (JOP69_17525).
(3) 2-Succinyl-5-enolpyruvyl-6-hydroxy-3-cyclohexene-1-carboxylate <=> (1R,6R)-6-Hydroxy-2-succinylcyclohexa-2,4-diene-1-carboxylate. Reaction R08166. No gene is listed for this step.
(4) (1R,6R)-6-Hydroxy-2-succinylcyclohexa-2,4-diene-1-carboxylate <=> 2-Succinylbenzoate. 2-Succinylbenzoate + H2O <=> (1R,6R)-6-Hydroxy-2-succinylcyclohexa-2,4-diene-1-carboxylate (R04031, EC 4.2.1.113). Catalysed by o-succinylbenzoate synthase: JOP69_06985.
(5) 2-Succinylbenzoate <=> 2-Succinylbenzoyl-CoA. ATP + 2-Succinylbenzoate + CoA <=> AMP + Diphosphate + 2-Succinylbenzoyl-CoA (R04030, EC 6.2.1.26). Catalysed by o-succinylbenzoate---CoA ligase: JOP69_06975.
(6) 2-Succinylbenzoyl-CoA <=> 1,4-Dihydroxy-2-naphthoyl-CoA. 2-Succinylbenzoyl-CoA <=> 1,4-Dihydroxy-2-naphthoyl-CoA + H2O (R07263, EC 4.1.3.36). Catalysed by naphthoate synthase: JOP69_17540.
(7) 1,4-Dihydroxy-2-naphthoyl-CoA <=> 1,4-Dihydroxy-2-naphthoate. 1,4-Dihydroxy-2-naphthoyl-CoA + H2O <=> 1,4-Dihydroxy-2-naphthoate + CoA (R07262, EC 3.1.2.28). Catalysed by 1,4-dihydroxy-2-naphthoyl-CoA hydrolase: JOP69_05205.
(8) 1,4-Dihydroxy-2-naphthoate + all-trans-Polyprenyl diphosphate <=> Demethylmenaquinol. all-trans-Polyprenyl diphosphate + 1,4-Dihydroxy-2-naphthoate <=> Demethylmenaquinol + Diphosphate + CO2 (R10757, EC 2.5.1.74). Catalysed by 1,4-dihydroxy-2-naphthoate polyprenyltransferase: menA (JOP69_07000).
(9) Demethylmenaquinol <=> Menaquinol. Demethylmenaquinol + S-Adenosyl-L-methionine <=> Menaquinol + S-Adenosyl-L-homocysteine (R09736, EC 2.1.1.163). Catalysed by demethylmenaquinone methyltransferase / 2-methoxy-6-polyprenyl-1,4-benzoquinol methylase: ubiE (JOP69_14375).

Pimeloyl-ACP biosynthesis, BioC-BioH pathway, malonyl-ACP => pimeloyl-ACP (module M00572, partly present):
(1) Malonyl-[acyl-carrier protein] <=> Malonyl-[acp] methyl ester. Reaction R09543. No gene is listed for this step.
(2) Malonyl-[acp] methyl ester <=> 3-Ketoglutaryl-[acp] methyl ester. Malonyl-[acp] methyl ester + Malonyl-[acyl-carrier protein] <=> 3-Ketoglutaryl-[acp] methyl ester + CO2 + Acyl-carrier protein (R10115, EC 2.3.1.179, 2.3.1.41). Catalysed by 3-oxoacyl-[acyl-carrier-protein] synthase I: JOP69_12020; 3-oxoacyl-[acyl-carrier-protein] synthase II: fabF.
(3) 3-Ketoglutaryl-[acp] methyl ester <=> 3-Hydroxyglutaryl-[acp] methyl ester. 3-Ketoglutaryl-[acp] methyl ester + NADPH + H+ <=> 3-Hydroxyglutaryl-[acp] methyl ester + NADP+ (R10116, EC 1.1.1.100). Catalysed by 3-oxoacyl-[acyl-carrier protein] reductase: fabG, JOP69_08150, JOP69_08515, JOP69_17630.
(4) 3-Hydroxyglutaryl-[acp] methyl ester <=> Enoylglutaryl-[acp] methyl ester. 3-Hydroxyglutaryl-[acp] methyl ester <=> Enoylglutaryl-[acp] methyl ester + H2O (R10117, EC 4.2.1.59). Catalysed by 3-hydroxyacyl-[acyl-carrier-protein] dehydratase: JOP69_12025.
(5) Enoylglutaryl-[acp] methyl ester <=> Glutaryl-[acp] methyl ester. Enoylglutaryl-[acp] methyl ester + NADPH + H+ <=> Glutaryl-[acp] methyl ester + NADP+ (R10118, EC 1.3.1.10). Catalysed by enoyl-[acyl-carrier protein] reductase I: JOP69_17275.
(6) Glutaryl-[acp] methyl ester <=> 3-Ketopimeloyl-[acp] methyl ester. Glutaryl-[acp] methyl ester + Malonyl-[acyl-carrier protein] <=> 3-Ketopimeloyl-[acp] methyl ester + CO2 + Acyl-carrier protein (R10119, EC 2.3.1.179, 2.3.1.41). Catalysed by 3-oxoacyl-[acyl-carrier-protein] synthase I: JOP69_12020; 3-oxoacyl-[acyl-carrier-protein] synthase II: fabF.
(7) 3-Ketopimeloyl-[acp] methyl ester <=> 3-Hydroxypimeloyl-[acp] methyl ester. 3-Ketopimeloyl-[acp] methyl ester + NADPH + H+ <=> 3-Hydroxypimeloyl-[acp] methyl ester + NADP+ (R10120, EC 1.1.1.100). Catalysed by 3-oxoacyl-[acyl-carrier protein] reductase: fabG, JOP69_08150, JOP69_08515, JOP69_17630.
(8) 3-Hydroxypimeloyl-[acp] methyl ester <=> Enoylpimeloyl-[acp] methyl ester. 3-Hydroxypimeloyl-[acp] methyl ester <=> Enoylpimeloyl-[acp] methyl ester + H2O (R10121, EC 4.2.1.59). Catalysed by 3-hydroxyacyl-[acyl-carrier-protein] dehydratase: JOP69_12025.
(9) Enoylpimeloyl-[acp] methyl ester <=> Pimeloyl-[acyl-carrier protein] methyl ester. Enoylpimeloyl-[acp] methyl ester + NADPH + H+ <=> Pimeloyl-[acyl-carrier protein] methyl ester + NADP+ (R10122, EC 1.3.1.10). Catalysed by enoyl-[acyl-carrier protein] reductase I: JOP69_17275.
(10) Pimeloyl-[acyl-carrier protein] methyl ester <=> Pimeloyl-[acyl-carrier protein]. Reaction R09725. No gene is listed for this step.

Methionine biosynthesis, aspartate => homoserine => methionine (module M00017, partly present):
(1) L-Aspartate <=> 4-Phospho-L-aspartate. Reaction R00480 (JOP69_14260, thrA), as in step 1 of module M00527.
(2) 4-Phospho-L-aspartate <=> L-Aspartate 4-semialdehyde. Reaction R02291 (JOP69_13015), as in step 2 of module M00527.
(3) L-Aspartate 4-semialdehyde <=> L-Homoserine. Reaction R01773 (thrA), as in step 3 of module M00018. Alternatively: Reaction R01775 (thrA), as in step 3 of module M00018.
(4) L-Homoserine <=> O-Succinyl-L-homoserine. Reaction R01777. No gene is listed for this step.
(5) O-Succinyl-L-homoserine <=> L-Cystathionine. Reaction R03260. No gene is listed for this step.
(6) From the product of step 3: L-Homoserine <=> O-Phospho-L-homoserine. Reaction R01771 (JOP69_10385), as in step 4 of module M00018.
(7) O-Phospho-L-homoserine <=> L-Cystathionine. Reaction R13363. No gene is listed for this step.
(8) L-Cystathionine <=> L-Homocysteine. L-Cystathionine + H2O <=> L-Homocysteine + Ammonia + Pyruvate (R01286, EC 4.4.1.13). Catalysed by cysteine-S-conjugate beta-lyase: JOP69_06755, JOP69_13675.
(9) L-Homocysteine <=> L-Methionine. 5-Methyltetrahydrofolate + L-Homocysteine <=> Tetrahydrofolate + L-Methionine (R00946, EC 2.1.1.13). Catalysed by 5-methyltetrahydrofolate--homocysteine methyltransferase: JOP69_15055, metH (JOP69_15070).

Formaldehyde assimilation, serine pathway (module M00346, partly present):
(1) Glycine <=> L-Serine. 5,10-Methylenetetrahydrofolate + Glycine + H2O <=> Tetrahydrofolate + L-Serine (R00945, EC 2.1.2.1). Catalysed by glycine hydroxymethyltransferase: JOP69_03065.
(2) L-Serine <=> Hydroxypyruvate. Reaction R00588. No gene is listed for this step.
(3) Hydroxypyruvate <=> D-Glycerate. D-Glycerate + NAD+ <=> Hydroxypyruvate + NADH + H+ (R01388, EC 1.1.1.29). Catalysed by glycerate dehydrogenase: JOP69_05640.
(4) D-Glycerate <=> 2-Phospho-D-glycerate. D-Glycerate + ATP <=> 2-Phospho-D-glycerate + ADP (R08572, EC 2.7.1.165). Catalysed by glycerate 2-kinase: JOP69_15500.
(5) 2-Phospho-D-glycerate <=> Phosphoenolpyruvate. Reaction R00658 (eno), as in step 9 of module M00001.
(6) Phosphoenolpyruvate <=> Oxaloacetate. Reaction R00345 (JOP69_10620), as in step 3 of module M00173.
(7) Oxaloacetate <=> (S)-Malate. Reaction R00342 (mdh), as in step 10 of module M00009.
(8) (S)-Malate <=> L-Malyl-CoA. Reaction R01256. No gene is listed for this step.
(9) L-Malyl-CoA <=> Glyoxylate. Reaction R00473. No gene is listed for this step.
(10) Glyoxylate <=> Glycine. Reaction R00588. No gene is listed for this step.

Thiamine biosynthesis, prokaryotes, AIR (+ DXP/tyrosine) => TMP/TPP (module M00127, partly present):
(1) Sulfur-carrier protein <=> Adenylyl-[sulfur-carrier protein]. Reaction R07459. No gene is listed for this step.
(2) Adenylyl-[sulfur-carrier protein] <=> Thiocarboxy-[sulfur-carrier protein]. Reaction R07461. No gene is listed for this step.
(3) New starting compound: L-Tyrosine <=> Iminoglycine. L-Tyrosine + S-Adenosyl-L-methionine + Reduced acceptor <=> Iminoglycine + 4-Cresol + 5'-Deoxyadenosine + L-Methionine + Acceptor (R10246, EC 4.1.99.19). Catalysed by 2-iminoacetate synthase: thiH (JOP69_01180).
(4) 1-Deoxy-D-xylulose 5-phosphate + Iminoglycine + Thiocarboxy-[sulfur-carrier protein] <=> 2-[(2R,5Z)-2-Carboxy-4-methylthiazol-5(2H)-ylidene]ethyl phosphate. 1-Deoxy-D-xylulose 5-phosphate + Iminoglycine + Thiocarboxy-[sulfur-carrier protein] <=> 2-[(2R,5Z)-2-Carboxy-4-methylthiazol-5(2H)-ylidene]ethyl phosphate + Sulfur-carrier protein + 2 H2O (R10247, EC 2.8.1.10). Catalysed by thiazole synthase: JOP69_01175.
(5) 2-[(2R,5Z)-2-Carboxy-4-methylthiazol-5(2H)-ylidene]ethyl phosphate <=> 2-(2-Carboxy-4-methylthiazol-5-yl)ethyl phosphate. Reaction R09977. No gene is listed for this step.
(6) New starting compound: Aminoimidazole ribotide <=> 4-Amino-2-methyl-5-(phosphooxymethyl)pyrimidine. Aminoimidazole ribotide + S-Adenosyl-L-methionine <=> 4-Amino-2-methyl-5-(phosphooxymethyl)pyrimidine + 5'-Deoxyadenosine + L-Methionine + Formate + CO (R03472, EC 4.1.99.17). Catalysed by phosphomethylpyrimidine synthase: thiC (JOP69_01155).
(7) 4-Amino-2-methyl-5-(phosphooxymethyl)pyrimidine <=> 4-Amino-5-hydroxymethyl-2-methylpyrimidine diphosphate. ATP + 4-Amino-2-methyl-5-(phosphooxymethyl)pyrimidine <=> ADP + 4-Amino-5-hydroxymethyl-2-methylpyrimidine diphosphate (R04509, EC 2.7.4.7). Catalysed by hydroxymethylpyrimidine/phosphomethylpyrimidine kinase: JOP69_01165.
(8) 4-Amino-5-hydroxymethyl-2-methylpyrimidine diphosphate + 2-(2-Carboxy-4-methylthiazol-5-yl)ethyl phosphate <=> Thiamin monophosphate. 4-Amino-5-hydroxymethyl-2-methylpyrimidine diphosphate + 2-(2-Carboxy-4-methylthiazol-5-yl)ethyl phosphate <=> Thiamin monophosphate + Diphosphate + CO2 (R10712, EC 2.5.1.3). Catalysed by thiamine-phosphate pyrophosphorylase: JOP69_01160, thiE (JOP69_01170), JOP69_03720.
(9) Thiamin monophosphate <=> Thiamin diphosphate. ATP + Thiamin monophosphate <=> ADP + Thiamin diphosphate (R00617, EC 2.7.4.16). Catalysed by thiamine-monophosphate kinase: thiL (JOP69_11650).

De novo pyrimidine biosynthesis, glutamine (+ PRPP) => UMP (module M00051, partly present):
(1) L-Glutamine <=> Carbamoyl phosphate. 2 ATP + L-Glutamine + HCO3- + H2O <=> 2 ADP + Orthophosphate + L-Glutamate + Carbamoyl phosphate (R00575, EC 6.3.5.5). Catalysed by carbamoyl-phosphate synthase large subunit: carB (JOP69_00615); carbamoyl-phosphate synthase small subunit: carA (JOP69_16880).
(2) Carbamoyl phosphate <=> N-Carbamoyl-L-aspartate. Carbamoyl phosphate + L-Aspartate <=> Orthophosphate + N-Carbamoyl-L-aspartate (R01397, EC 2.1.3.2). Catalysed by aspartate carbamoyltransferase catalytic subunit: JOP69_00210.
(3) N-Carbamoyl-L-aspartate <=> (S)-Dihydroorotate. (S)-Dihydroorotate + H2O <=> N-Carbamoyl-L-aspartate (R01993, EC 3.5.2.3). Catalysed by dihydroorotase: JOP69_06715, JOP69_11295.
(4) (S)-Dihydroorotate <=> Orotate. (S)-Dihydroorotate + Quinone <=> Orotate + Hydroquinone (R01868, EC 1.3.5.2). Catalysed by dihydroorotate dehydrogenase: JOP69_17040.
(5) Orotate + 5-Phospho-alpha-D-ribose 1-diphosphate <=> Orotidine 5'-phosphate. Orotidine 5'-phosphate + Diphosphate <=> Orotate + 5-Phospho-alpha-D-ribose 1-diphosphate (R01870, EC 2.4.2.10). Catalysed by orotate phosphoribosyltransferase: JOP69_07955.
(6) Orotidine 5'-phosphate <=> UMP. Orotidine 5'-phosphate <=> UMP + CO2 (R00965, EC 4.1.1.23). Catalysed by orotidine-5'-phosphate decarboxylase: pyrF (JOP69_15790).

Arginine biosynthesis, glutamate => acetylcitrulline => arginine (module M00845, partly present):
(1) L-Glutamate <=> N-Acetyl-L-glutamate. Reaction R00259. No gene is listed for this step.
(2) N-Acetyl-L-glutamate <=> N-Acetyl-L-glutamate 5-phosphate. ATP + N-Acetyl-L-glutamate <=> ADP + N-Acetyl-L-glutamate 5-phosphate (R02649, EC 2.7.2.8). Catalysed by acetylglutamate kinase: argB (JOP69_05595).
(3) N-Acetyl-L-glutamate 5-phosphate <=> N-Acetyl-L-glutamate 5-semialdehyde. N-Acetyl-L-glutamate 5-semialdehyde + Orthophosphate + NADP+ <=> N-Acetyl-L-glutamate 5-phosphate + NADPH + H+ (R03443, EC 1.2.1.38). Catalysed by N-acetyl-gamma-glutamyl-phosphate reductase: argC (JOP69_05565).
(4) N-Acetyl-L-glutamate 5-semialdehyde <=> N-Acetylornithine. N-Acetylornithine + 2-Oxoglutarate <=> N-Acetyl-L-glutamate 5-semialdehyde + L-Glutamate (R02283, EC 2.6.1.11). Catalysed by acetylornithine/N-succinyldiaminopimelate aminotransferase: JOP69_03995, JOP69_05575.
(5) N-Acetylornithine + Carbamoyl phosphate <=> N-Acetyl-L-citrulline. Reaction R07245. No gene is listed for this step.
(6) N-Acetyl-L-citrulline <=> L-Citrulline. N-Acetyl-L-citrulline + H2O <=> Acetate + L-Citrulline (R09107, EC 3.5.1.16). Catalysed by acetylornithine deacetylase: JOP69_05600.
(7) L-Citrulline + L-Aspartate <=> N-(L-Arginino)succinate. ATP + L-Citrulline + L-Aspartate <=> AMP + Diphosphate + N-(L-Arginino)succinate (R01954, EC 6.3.4.5). Catalysed by argininosuccinate synthase: JOP69_05560.
(8) N-(L-Arginino)succinate <=> L-Arginine + Fumarate. N-(L-Arginino)succinate <=> Fumarate + L-Arginine (R01086, EC 4.3.2.1). Catalysed by argininosuccinate lyase: argH (JOP69_05605).

PreQ1 biosynthesis, GTP => 7-Aminomethyl-7-deazaguanine (module M00988, partly present):
(1) GTP <=> Formamidopyrimidine nucleoside triphosphate. Reaction R00428 (folE), as in step 1 of module M00126.
(2) Formamidopyrimidine nucleoside triphosphate <=> 2,5-Diaminopyrimidine nucleoside triphosphate. Reaction R05046 (folE), as in step 2 of module M00126.
(3) 2,5-Diaminopyrimidine nucleoside triphosphate <=> 2,5-Diamino-6-(5'-triphosphoryl-3',4'-trihydroxy-2'-oxopentyl)-amino-4-oxopyrimidine. Reaction R05048 (folE), as in step 3 of module M00126.
(4) 2,5-Diamino-6-(5'-triphosphoryl-3',4'-trihydroxy-2'-oxopentyl)-amino-4-oxopyrimidine <=> 7,8-Dihydroneopterin 3'-triphosphate. Reaction R04639 (folE), as in step 4 of module M00126.
(5) 7,8-Dihydroneopterin 3'-triphosphate <=> 6-Carboxy-5,6,7,8-tetrahydropterin. 7,8-Dihydroneopterin 3'-triphosphate + H2O <=> 6-Carboxy-5,6,7,8-tetrahydropterin + Acetaldehyde + Triphosphate (R09959, EC 4.1.2.50). Catalysed by 6-pyruvoyltetrahydropterin/6-carboxytetrahydropterin synthase: JOP69_07145, JOP69_12840.
(6) 6-Carboxy-5,6,7,8-tetrahydropterin <=> 7-Carboxy-7-carbaguanine. 6-Carboxy-5,6,7,8-tetrahydropterin <=> 7-Carboxy-7-carbaguanine + Ammonia (R10002, EC 4.3.99.3). Catalysed by 7-carboxy-7-deazaguanine synthase: JOP69_14715, JOP69_17085.
(7) 7-Carboxy-7-carbaguanine <=> 7-Cyano-7-carbaguanine. Reaction R09978. No gene is listed for this step.
(8) 7-Cyano-7-carbaguanine <=> 7-Aminomethyl-7-carbaguanine. Reaction R07605. No gene is listed for this step.

Shikimate pathway, phosphoenolpyruvate + erythrose-4P => chorismate (module M00022, partly present):
(1) Phosphoenolpyruvate + D-Erythrose 4-phosphate <=> 2-Dehydro-3-deoxy-D-arabino-heptonate 7-phosphate. Reaction R01826. No gene is listed for this step.
(2) 2-Dehydro-3-deoxy-D-arabino-heptonate 7-phosphate <=> 3-Dehydroquinate. 2-Dehydro-3-deoxy-D-arabino-heptonate 7-phosphate <=> 3-Dehydroquinate + Orthophosphate (R03083, EC 4.2.3.4). Catalysed by 3-dehydroquinate synthase: aroB (JOP69_01135).
(3) 3-Dehydroquinate <=> 3-Dehydroshikimate. 3-Dehydroquinate <=> 3-Dehydroshikimate + H2O (R03084, EC 4.2.1.10). Catalysed by 3-dehydroquinate dehydratase II: aroQ (JOP69_00375).
(4) 3-Dehydroshikimate <=> Shikimate. Reaction R02413. No gene is listed for this step.
(5) Shikimate <=> Shikimate 3-phosphate. ATP + Shikimate <=> ADP + Shikimate 3-phosphate (R02412, EC 2.7.1.71). Catalysed by shikimate kinase: JOP69_05915.
(6) Shikimate 3-phosphate <=> 5-O-(1-Carboxyvinyl)-3-phosphoshikimate. Phosphoenolpyruvate + Shikimate 3-phosphate <=> Orthophosphate + 5-O-(1-Carboxyvinyl)-3-phosphoshikimate (R03460, EC 2.5.1.19). Catalysed by 3-phosphoshikimate 1-carboxyvinyltransferase: JOP69_15340.
(7) 5-O-(1-Carboxyvinyl)-3-phosphoshikimate <=> Chorismate. 5-O-(1-Carboxyvinyl)-3-phosphoshikimate <=> Chorismate + Orthophosphate (R01714, EC 4.2.3.5). Catalysed by chorismate synthase: aroC (JOP69_07555).

Pyrimidine deoxyribonucleotide biosynthesis, UDP => dTTP (module M00938, partly present):
(1) UDP <=> dUDP. Reaction R02018 (JOP69_09055, JOP69_11020, JOP69_11025), as in step 7 of module M00053.
(2) dUDP <=> dUTP. Reaction R02331 (JOP69_05270), as in step 8 of module M00053.
(3) dUTP <=> dUMP. dUTP + H2O <=> dUMP + Diphosphate (R02100, EC 3.6.1.23). Catalysed by dUTP diphosphatase: dut (JOP69_12390).
(4) dUMP <=> dTMP. dUMP + 5,10-Methylenetetrahydrofolate <=> Dihydrofolate + dTMP (R02101, EC 2.1.1.45). Catalysed by thymidylate synthase: JOP69_09150.
(5) dTMP <=> dTDP. Reaction R02094. No gene is listed for this step.
(6) dTDP <=> dTTP. ATP + dTDP <=> ADP + dTTP (R02093, EC 2.7.4.6). Catalysed by nucleoside-diphosphate kinase: JOP69_05270.

Pantothenate biosynthesis, valine/L-aspartate => pantothenate (module M00119, partly present):
(1) L-Valine <=> 3-Methyl-2-oxobutanoic acid. Reaction R01214 (JOP69_06030, JOP69_10090), as in step 5 of module M00019.
(2) 3-Methyl-2-oxobutanoic acid <=> 2-Dehydropantoate. 5,10-Methylenetetrahydrofolate + 3-Methyl-2-oxobutanoic acid + H2O <=> Tetrahydrofolate + 2-Dehydropantoate (R01226, EC 2.1.2.11). Catalysed by 3-methyl-2-oxobutanoate hydroxymethyltransferase: panB (JOP69_12235).
(3) 2-Dehydropantoate <=> (R)-Pantoate. Reaction R02472. No gene is listed for this step.
(4) New starting compound: L-Aspartate <=> beta-Alanine. L-Aspartate <=> beta-Alanine + CO2 (R00489, EC 4.1.1.11). Catalysed by aspartate 1-decarboxylase: JOP69_11245.
(5) (R)-Pantoate + beta-Alanine <=> Pantothenate. ATP + (R)-Pantoate + beta-Alanine <=> AMP + Diphosphate + Pantothenate (R02473, EC 6.3.2.1). Catalysed by pantoate--beta-alanine ligase: panC (JOP69_11240).

C5 isoprenoid biosynthesis, mevalonate pathway (module M00095, partly present):
(1) Acetyl-CoA <=> Acetoacetyl-CoA. 2 Acetyl-CoA <=> CoA + Acetoacetyl-CoA (R00238, EC 2.3.1.16, 2.3.1.9). Catalysed by acetyl-CoA C-acetyltransferase: JOP69_07315; acetyl-CoA acyltransferase: JOP69_08430.
(2) Acetoacetyl-CoA + Acetyl-CoA <=> (S)-3-Hydroxy-3-methylglutaryl-CoA. Reaction R01978. No gene is listed for this step.
(3) (S)-3-Hydroxy-3-methylglutaryl-CoA <=> (R)-Mevalonate. Reaction R02082. No gene is listed for this step.
(4) (R)-Mevalonate <=> (R)-5-Phosphomevalonate. ATP + (R)-Mevalonate <=> ADP + (R)-5-Phosphomevalonate (R02245, EC 2.7.1.36). Catalysed by mevalonate kinase: JOP69_14215.
(5) (R)-5-Phosphomevalonate <=> (R)-5-Diphosphomevalonate. Reaction R03245. No gene is listed for this step.
(6) (R)-5-Diphosphomevalonate <=> Isopentenyl diphosphate. ATP + (R)-5-Diphosphomevalonate <=> ADP + Orthophosphate + Isopentenyl diphosphate + CO2 (R01121, EC 4.1.1.33). Catalysed by diphosphomevalonate decarboxylase: JOP69_14205.
(7) Isopentenyl diphosphate <=> Dimethylallyl diphosphate (R01123, EC 5.3.3.2). Catalysed by isopentenyl-diphosphate Delta-isomerase: idi (JOP69_07150), JOP69_17205.

Assimilatory sulfate reduction, sulfate => H2S (module M00176, partly present):
(1) Sulfate <=> Adenylyl sulfate. ATP + Sulfate <=> Diphosphate + Adenylyl sulfate (R00529, EC 2.7.7.4). Catalysed by sulfate adenylyltransferase subunit 1: JOP69_15015; sulfate adenylyltransferase subunit 2: cysD (JOP69_15010).
(2) Adenylyl sulfate <=> 3'-Phosphoadenylyl sulfate. Reaction R00509. No gene is listed for this step.
(3) 3'-Phosphoadenylyl sulfate <=> Sulfite. Thioredoxin + 3'-Phosphoadenylyl sulfate <=> Thioredoxin disulfide + Sulfite + Adenosine 3',5'-bisphosphate (R02021, EC 1.8.4.8). Catalysed by phosphoadenosine phosphosulfate reductase: JOP69_15005.
(4) Sulfite <=> Hydrogen sulfide. Hydrogen sulfide + 3 NADP+ + 3 H2O <=> Sulfite + 3 NADPH + 3 H+ (R00858, EC 1.8.1.2). Catalysed by sulfite reductase (NADPH) flavoprotein alpha-component: JOP69_05805. Alternatively: Hydrogen sulfide + 6 Oxidized ferredoxin + 3 H2O <=> Sulfite + 6 Reduced ferredoxin + 6 H+ (R00859, EC 1.8.7.1). Catalysed by sulfite reductase (ferredoxin): JOP69_15020.

Molybdenum cofactor biosynthesis, GTP => molybdenum cofactor (module M00880, partly present):
(1) GTP <=> (8S)-3',8-Cyclo-7,8-dihydroguanosine 5'-triphosphate. GTP + S-Adenosyl-L-methionine + Reduced acceptor <=> (8S)-3',8-Cyclo-7,8-dihydroguanosine 5'-triphosphate + 5'-Deoxyadenosine + L-Methionine + Acceptor (R09394, EC 4.1.99.22). Catalysed by GTP 3',8-cyclase: moaA (JOP69_13735).
(2) (8S)-3',8-Cyclo-7,8-dihydroguanosine 5'-triphosphate <=> Precursor Z. (8S)-3',8-Cyclo-7,8-dihydroguanosine 5'-triphosphate + H2O <=> Precursor Z + Diphosphate (R11372, EC 4.6.1.17). Catalysed by cyclic pyranopterin monophosphate synthase: moaC (JOP69_13750).
(3) Precursor Z <=> Molybdopterin. Precursor Z + 2 Thiocarboxy-[sulfur-carrier protein] <=> Molybdopterin + 2 Sulfur-carrier protein (R09395, EC 2.8.1.12). Catalysed by molybdopterin synthase catalytic subunit: JOP69_11040.
(4) Molybdopterin <=> Adenylated molybdopterin. Reaction R09726. No gene is listed for this step.
(5) Adenylated molybdopterin <=> Molybdoenzyme molybdenum cofactor. Adenylated molybdopterin + Molybdate <=> Molybdoenzyme molybdenum cofactor + AMP + H2O (R09735, EC 2.10.1.1). Catalysed by molybdopterin molybdotransferase: JOP69_13740.
